Pathway: Biosynthesis of amino acids - Paenibacillus sp. IHB B 3084
KEGG pathway paih01230
Organism: Paenibacillus sp. IHB B 3084 (Prokaryotes > Bacteria > Bacilli > Paenibacillus)
The steps and any description are KEGG's general ones. This genome's genes are matched to them by orthology.
Class: Pathway map

Valine/isoleucine biosynthesis, pyruvate => valine / 2-oxobutanoate => isoleucine (module M00019, complete in this genome):
1. Pyruvate => (S)-2-Acetolactate. (S)-2-Acetolactate + CO2 <=> 2 Pyruvate (R00226, EC 2.2.1.6). Catalysed by acetolactate synthase I/II/III large subunit: ASL14_00620, ASL14_04125, ASL14_11495; acetolactate synthase I/III small subunit: ASL14_04120.
2. (S)-2-Acetolactate <=> 3-Hydroxy-3-methyl-2-oxobutanoic acid (R05071, EC 1.1.1.86). Catalysed by ketol-acid reductoisomerase: ASL14_04115.
3. 3-Hydroxy-3-methyl-2-oxobutanoic acid => (R)-2,3-Dihydroxy-3-methylbutanoate. (R)-2,3-Dihydroxy-3-methylbutanoate + NADP+ <=> 3-Hydroxy-3-methyl-2-oxobutanoic acid + NADPH + H+ (R04440, EC 1.1.1.86). Catalysed by ketol-acid reductoisomerase: ASL14_04115.
Alternative to steps 2-3: (S)-2-Acetolactate => (R)-2,3-Dihydroxy-3-methylbutanoate. (R)-2,3-Dihydroxy-3-methylbutanoate + NADP+ <=> (S)-2-Acetolactate + NADPH + H+ (R04439, EC 1.1.1.86). Catalysed by ketol-acid reductoisomerase: ASL14_04115.
4. (R)-2,3-Dihydroxy-3-methylbutanoate => 3-Methyl-2-oxobutanoic acid. (R)-2,3-Dihydroxy-3-methylbutanoate <=> 3-Methyl-2-oxobutanoic acid + H2O (R04441, EC 4.2.1.9). Catalysed by dihydroxy-acid dehydratase: ASL14_19415.
5. 3-Methyl-2-oxobutanoic acid <=> L-Valine. L-Valine + 2-Oxoglutarate <=> 3-Methyl-2-oxobutanoic acid + L-Glutamate (R01214, EC 2.6.1.42). Catalysed by branched-chain amino acid aminotransferase: ASL14_18560.
6. New starting compound: 2-Oxobutanoate => (S)-2-Aceto-2-hydroxybutanoate. Pyruvate + 2-Oxobutanoate <=> (S)-2-Aceto-2-hydroxybutanoate + CO2 (R08648, EC 2.2.1.6). Catalysed by acetolactate synthase I/II/III large subunit: ASL14_00620, ASL14_04125, ASL14_11495; acetolactate synthase I/III small subunit: ASL14_04120.
7. (S)-2-Aceto-2-hydroxybutanoate <=> (R)-3-Hydroxy-3-methyl-2-oxopentanoate (R05069, EC 1.1.1.86). Catalysed by ketol-acid reductoisomerase: ASL14_04115.
8. (R)-3-Hydroxy-3-methyl-2-oxopentanoate => (R)-2,3-Dihydroxy-3-methylpentanoate. (R)-2,3-Dihydroxy-3-methylpentanoate + NADP+ <=> (R)-3-Hydroxy-3-methyl-2-oxopentanoate + NADPH + H+ (R05068, EC 1.1.1.86). Catalysed by ketol-acid reductoisomerase: ASL14_04115.
9. (R)-2,3-Dihydroxy-3-methylpentanoate => (S)-3-Methyl-2-oxopentanoic acid. (R)-2,3-Dihydroxy-3-methylpentanoate <=> (S)-3-Methyl-2-oxopentanoic acid + H2O (R05070, EC 4.2.1.9). Catalysed by dihydroxy-acid dehydratase: ASL14_19415.
10. (S)-3-Methyl-2-oxopentanoic acid <=> L-Isoleucine. L-Isoleucine + 2-Oxoglutarate <=> (S)-3-Methyl-2-oxopentanoic acid + L-Glutamate (R02199, EC 2.6.1.42). Catalysed by branched-chain amino acid aminotransferase: ASL14_18560.

Lysine biosynthesis, acetyl-DAP pathway, aspartate => lysine (module M00525, complete in this genome):
1. L-Aspartate => 4-Phospho-L-aspartate. ATP + L-Aspartate <=> ADP + 4-Phospho-L-aspartate (R00480, EC 2.7.2.4). Catalysed by aspartate kinase: ASL14_01110, ASL14_22770.
2. 4-Phospho-L-aspartate => L-Aspartate 4-semialdehyde. L-Aspartate 4-semialdehyde + Orthophosphate + NADP+ <=> 4-Phospho-L-aspartate + NADPH + H+ (R02291, EC 1.2.1.11). Catalysed by aspartate-semialdehyde dehydrogenase: ASL14_01115.
3. L-Aspartate 4-semialdehyde => (2S,4S)-4-Hydroxy-2,3,4,5-tetrahydrodipicolinate. L-Aspartate 4-semialdehyde + Pyruvate <=> (2S,4S)-4-Hydroxy-2,3,4,5-tetrahydrodipicolinate + H2O (R10147, EC 4.3.3.7). Catalysed by 4-hydroxy-tetrahydrodipicolinate synthase: ASL14_01105.
4. (2S,4S)-4-Hydroxy-2,3,4,5-tetrahydrodipicolinate => 2,3,4,5-Tetrahydrodipicolinate. 2,3,4,5-Tetrahydrodipicolinate + NAD+ + H2O <=> (2S,4S)-4-Hydroxy-2,3,4,5-tetrahydrodipicolinate + NADH + H+ (R04198, EC 1.17.1.8). Catalysed by 4-hydroxy-tetrahydrodipicolinate reductase: ASL14_23465. Alternatively: 2,3,4,5-Tetrahydrodipicolinate + NADP+ + H2O <=> (2S,4S)-4-Hydroxy-2,3,4,5-tetrahydrodipicolinate + NADPH + H+ (R04199, EC 1.17.1.8). Catalysed by 4-hydroxy-tetrahydrodipicolinate reductase: ASL14_23465.
5. 2,3,4,5-Tetrahydrodipicolinate => N-Acetyl-L-2-amino-6-oxopimelate. 2,3,4,5-Tetrahydrodipicolinate + Acetyl-CoA + H2O <=> N-Acetyl-L-2-amino-6-oxopimelate + CoA (R04364, EC 2.3.1.89). Catalysed by tetrahydrodipicolinate N-acetyltransferase: ASL14_20735.
6. N-Acetyl-L-2-amino-6-oxopimelate => N6-Acetyl-LL-2,6-diaminoheptanedioate. N6-Acetyl-LL-2,6-diaminoheptanedioate + 2-Oxoglutarate <=> N-Acetyl-L-2-amino-6-oxopimelate + L-Glutamate (R04467, EC 2.6.1.-). Catalysed by aminotransferase: ASL14_20765.
7. N6-Acetyl-LL-2,6-diaminoheptanedioate => LL-2,6-Diaminoheptanedioate. N6-Acetyl-LL-2,6-diaminoheptanedioate + H2O <=> Acetate + LL-2,6-Diaminoheptanedioate (R02733, EC 3.5.1.47). Catalysed by N-acetyldiaminopimelate deacetylase: ASL14_20740.
8. LL-2,6-Diaminoheptanedioate <=> meso-2,6-Diaminoheptanedioate (R02735, EC 5.1.1.7). Catalysed by diaminopimelate epimerase: ASL14_22430.
9. meso-2,6-Diaminoheptanedioate => L-Lysine. meso-2,6-Diaminoheptanedioate <=> L-Lysine + CO2 (R00451, EC 4.1.1.20). Catalysed by diaminopimelate decarboxylase: ASL14_17990, ASL14_23050.

Methionine biosynthesis, aspartate => homoserine => methionine (module M00017, complete in this genome):
1. L-Aspartate => 4-Phospho-L-aspartate. Reaction R00480 (ASL14_01110, ASL14_22770), as in step 1 of module M00525.
2. 4-Phospho-L-aspartate => L-Aspartate 4-semialdehyde. Reaction R02291 (ASL14_01115), as in step 2 of module M00525.
3. L-Aspartate 4-semialdehyde => L-Homoserine. L-Homoserine + NAD+ <=> L-Aspartate 4-semialdehyde + NADH + H+ (R01773, EC 1.1.1.3). Catalysed by homoserine dehydrogenase: ASL14_18545. Alternatively: L-Homoserine + NADP+ <=> L-Aspartate 4-semialdehyde + NADPH + H+ (R01775, EC 1.1.1.3). Catalysed by homoserine dehydrogenase: ASL14_18545.
4. L-Homoserine => O-Succinyl-L-homoserine. Succinyl-CoA + L-Homoserine <=> CoA + O-Succinyl-L-homoserine (R01777, EC 2.3.1.46). Catalysed by homoserine O-acetyltransferase/O-succinyltransferase: ASL14_12230.
5. O-Succinyl-L-homoserine => L-Cystathionine. O-Succinyl-L-homoserine + L-Cysteine <=> L-Cystathionine + Succinate (R03260, EC 2.5.1.48). Catalysed by cystathionine gamma-synthase: ASL14_03950.
6. From the product of step 3: L-Homoserine => O-Phospho-L-homoserine. ATP + L-Homoserine <=> ADP + O-Phospho-L-homoserine (R01771, EC 2.7.1.39). Catalysed by homoserine kinase: ASL14_18550.
7. O-Phospho-L-homoserine => L-Cystathionine. Reaction R13363. No gene is listed for this step.
8. L-Cystathionine => L-Homocysteine. L-Cystathionine + H2O <=> L-Homocysteine + Ammonia + Pyruvate (R01286, EC 4.4.1.13). Catalysed by cysteine-S-conjugate beta-lyase: ASL14_03945.
9. L-Homocysteine => L-Methionine. 5-Methyltetrahydrofolate + L-Homocysteine <=> Tetrahydrofolate + L-Methionine (R00946, EC 2.1.1.13). Catalysed by methionine synthase / methylenetetrahydrofolate reductase (NADH): ASL14_22440. Alternatively: 5-Methyltetrahydropteroyltri-L-glutamate + L-Homocysteine <=> Tetrahydropteroyltri-L-glutamate + L-Methionine (R04405, EC 2.1.1.14). Catalysed by 5-methyltetrahydropteroyltriglutamate--homocysteine methyltransferase: ASL14_13875.

Histidine biosynthesis, PRPP => histidine (module M00026, complete in this genome):
1. 5-Phospho-alpha-D-ribose 1-diphosphate => 1-(5-Phospho-D-ribosyl)-ATP. 1-(5-Phospho-D-ribosyl)-ATP + Diphosphate <=> ATP + 5-Phospho-alpha-D-ribose 1-diphosphate (R01071, EC 2.4.2.17). Catalysed by ATP phosphoribosyltransferase: ASL14_11025; ATP phosphoribosyltransferase regulatory subunit: ASL14_11030.
2. 1-(5-Phospho-D-ribosyl)-ATP => Phosphoribosyl-AMP. 1-(5-Phospho-D-ribosyl)-ATP + H2O <=> Phosphoribosyl-AMP + Diphosphate (R04035, EC 3.6.1.31). Catalysed by phosphoribosyl-AMP cyclohydrolase / phosphoribosyl-ATP pyrophosphohydrolase: ASL14_10995.
3. Phosphoribosyl-AMP => 5-(5-Phospho-D-ribosylaminoformimino)-1-(5-phosphoribosyl)-imidazole-4-carboxamide. Phosphoribosyl-AMP + H2O <=> 5-(5-Phospho-D-ribosylaminoformimino)-1-(5-phosphoribosyl)-imidazole-4-carboxamide (R04037, EC 3.5.4.19). Catalysed by phosphoribosyl-AMP cyclohydrolase / phosphoribosyl-ATP pyrophosphohydrolase: ASL14_10995.
4. 5-(5-Phospho-D-ribosylaminoformimino)-1-(5-phosphoribosyl)-imidazole-4-carboxamide <=> N-(5'-Phospho-D-1'-ribulosylformimino)-5-amino-1-(5''-phospho-D-ribosyl)-4-imidazolecarboxamide (R04640, EC 5.3.1.16). Catalysed by phosphoribosylformimino-5-aminoimidazole carboxamide ribotide isomerase: ASL14_11005.
5. N-(5'-Phospho-D-1'-ribulosylformimino)-5-amino-1-(5''-phospho-D-ribosyl)-4-imidazolecarboxamide => D-erythro-1-(Imidazol-4-yl)glycerol 3-phosphate. N-(5'-Phospho-D-1'-ribulosylformimino)-5-amino-1-(5''-phospho-D-ribosyl)-4-imidazolecarboxamide + L-Glutamine <=> D-erythro-1-(Imidazol-4-yl)glycerol 3-phosphate + 1-(5'-Phosphoribosyl)-5-amino-4-imidazolecarboxamide + L-Glutamate (R04558, EC 4.3.2.10). Catalysed by imidazole glycerol-phosphate synthase subunit HisF: ASL14_11000; imidazole glycerol-phosphate synthase subunit HisH: hisH (ASL14_11010).
6. D-erythro-1-(Imidazol-4-yl)glycerol 3-phosphate => 3-(Imidazol-4-yl)-2-oxopropyl phosphate. D-erythro-1-(Imidazol-4-yl)glycerol 3-phosphate <=> 3-(Imidazol-4-yl)-2-oxopropyl phosphate + H2O (R03457, EC 4.2.1.19). Catalysed by imidazoleglycerol-phosphate dehydratase: ASL14_11015.
7. 3-(Imidazol-4-yl)-2-oxopropyl phosphate => L-Histidinol phosphate. L-Histidinol phosphate + 2-Oxoglutarate <=> 3-(Imidazol-4-yl)-2-oxopropyl phosphate + L-Glutamate (R03243, EC 2.6.1.9). Catalysed by histidinol-phosphate aminotransferase: ASL14_23390.
8. L-Histidinol phosphate => L-Histidinol. L-Histidinol phosphate + H2O <=> L-Histidinol + Orthophosphate (R03013, EC 3.1.3.15). Catalysed by histidinol-phosphatase (PHP family): ASL14_05410, ASL14_10990, ASL14_17595.
9. L-Histidinol => L-Histidinal. L-Histidinol + NAD+ <=> L-Histidinal + NADH + H+ (R03012, EC 1.1.1.23). Catalysed by histidinol dehydrogenase: ASL14_11020.
10. L-Histidinal => L-Histidine. L-Histidinal + H2O + NAD+ <=> L-Histidine + NADH + H+ (R01163, EC 1.1.1.23). Catalysed by histidinol dehydrogenase: ASL14_11020.

Shikimate pathway, phosphoenolpyruvate + erythrose-4P => chorismate (module M00022, complete in this genome):
1. Phosphoenolpyruvate + D-Erythrose 4-phosphate => 2-Dehydro-3-deoxy-D-arabino-heptonate 7-phosphate. Phosphoenolpyruvate + D-Erythrose 4-phosphate + H2O <=> 2-Dehydro-3-deoxy-D-arabino-heptonate 7-phosphate + Orthophosphate (R01826, EC 2.5.1.54). Catalysed by 3-deoxy-7-phosphoheptulonate synthase: ASL14_03875; 3-deoxy-7-phosphoheptulonate synthase / chorismate mutase: ASL14_06375.
2. 2-Dehydro-3-deoxy-D-arabino-heptonate 7-phosphate => 3-Dehydroquinate. 2-Dehydro-3-deoxy-D-arabino-heptonate 7-phosphate <=> 3-Dehydroquinate + Orthophosphate (R03083, EC 4.2.3.4). Catalysed by 3-dehydroquinate synthase: ASL14_23355.
3. 3-Dehydroquinate => 3-Dehydroshikimate. 3-Dehydroquinate <=> 3-Dehydroshikimate + H2O (R03084, EC 4.2.1.10). Catalysed by 3-dehydroquinate dehydratase I: ASL14_07080.
4. 3-Dehydroshikimate => Shikimate. Shikimate + NADP+ <=> 3-Dehydroshikimate + NADPH + H+ (R02413, EC 1.1.1.25). Catalysed by shikimate dehydrogenase: ASL14_21095.
5. Shikimate => Shikimate 3-phosphate. ATP + Shikimate <=> ADP + Shikimate 3-phosphate (R02412, EC 2.7.1.71). Catalysed by shikimate kinase: ASL14_07075.
6. Shikimate 3-phosphate => 5-O-(1-Carboxyvinyl)-3-phosphoshikimate. Phosphoenolpyruvate + Shikimate 3-phosphate <=> Orthophosphate + 5-O-(1-Carboxyvinyl)-3-phosphoshikimate (R03460, EC 2.5.1.19). Catalysed by 3-phosphoshikimate 1-carboxyvinyltransferase: ASL14_22260.
7. 5-O-(1-Carboxyvinyl)-3-phosphoshikimate => Chorismate. 5-O-(1-Carboxyvinyl)-3-phosphoshikimate <=> Chorismate + Orthophosphate (R01714, EC 4.2.3.5). Catalysed by chorismate synthase: ASL14_23350.

Glycolysis, core module involving three-carbon compounds (module M00002, complete in this genome):
1. Glycerone phosphate <=> D-Glyceraldehyde 3-phosphate. D-Glyceraldehyde 3-phosphate <=> Glycerone phosphate (R01015, EC 5.3.1.1). Catalysed by triosephosphate isomerase (TIM): tpiA (ASL14_10915).
2. D-Glyceraldehyde 3-phosphate <=> 3-Phospho-D-glyceroyl phosphate. D-Glyceraldehyde 3-phosphate + Orthophosphate + NAD+ <=> 3-Phospho-D-glyceroyl phosphate + NADH + H+ (R01061, EC 1.2.1.12). Catalysed by glyceraldehyde 3-phosphate dehydrogenase (phosphorylating): ASL14_10925.
3. 3-Phospho-D-glyceroyl phosphate <=> 3-Phospho-D-glycerate. ATP + 3-Phospho-D-glycerate <=> ADP + 3-Phospho-D-glyceroyl phosphate (R01512, EC 2.7.2.3). Catalysed by phosphoglycerate kinase: pgk (ASL14_10920).
4. 3-Phospho-D-glycerate <=> 2-Phospho-D-glycerate. 2-Phospho-D-glycerate <=> 3-Phospho-D-glycerate (R01518, EC 5.4.2.11, 5.4.2.12). Catalysed by 2,3-bisphosphoglycerate-dependent phosphoglycerate mutase: ASL14_08275, ASL14_11340, gpmA (ASL14_13450), ASL14_20680; 2,3-bisphosphoglycerate-independent phosphoglycerate mutase: ASL14_10910.
5. 2-Phospho-D-glycerate <=> Phosphoenolpyruvate. 2-Phospho-D-glycerate <=> Phosphoenolpyruvate + H2O (R00658, EC 4.2.1.11). Catalysed by enolase 1/2/3: eno (ASL14_10905).
6. Phosphoenolpyruvate => Pyruvate. ATP + Pyruvate <=> ADP + Phosphoenolpyruvate (R00200, EC 2.7.1.40). Catalysed by pyruvate kinase: ASL14_03135, ASL14_10385.

Ornithine biosynthesis, glutamate => ornithine (module M00028, complete in this genome):
1. L-Glutamate => N-Acetyl-L-glutamate. Acetyl-CoA + L-Glutamate <=> CoA + N-Acetyl-L-glutamate (R00259, EC 2.3.1.1). Catalysed by amino-acid N-acetyltransferase: ASL14_21210; glutamate N-acetyltransferase / amino-acid N-acetyltransferase: ASL14_14870.
2. N-Acetyl-L-glutamate => N-Acetyl-L-glutamate 5-phosphate. ATP + N-Acetyl-L-glutamate <=> ADP + N-Acetyl-L-glutamate 5-phosphate (R02649, EC 2.7.2.8). Catalysed by acetylglutamate kinase: ASL14_14875.
3. N-Acetyl-L-glutamate 5-phosphate => N-Acetyl-L-glutamate 5-semialdehyde. N-Acetyl-L-glutamate 5-semialdehyde + Orthophosphate + NADP+ <=> N-Acetyl-L-glutamate 5-phosphate + NADPH + H+ (R03443, EC 1.2.1.38). Catalysed by N-acetyl-gamma-glutamyl-phosphate reductase: argC (ASL14_14865).
4. N-Acetyl-L-glutamate 5-semialdehyde => N-Acetylornithine. N-Acetylornithine + 2-Oxoglutarate <=> N-Acetyl-L-glutamate 5-semialdehyde + L-Glutamate (R02283, EC 2.6.1.11). Catalysed by acetylornithine/N-succinyldiaminopimelate aminotransferase: ASL14_14880.
5. N-Acetylornithine => L-Ornithine. N-Acetylornithine + L-Glutamate <=> L-Ornithine + N-Acetyl-L-glutamate (R02282, EC 2.3.1.35). Catalysed by glutamate N-acetyltransferase / amino-acid N-acetyltransferase: ASL14_14870.

Pentose phosphate pathway, non-oxidative phase, fructose-6P => ribose-5P (module M00007, complete in this genome):
1. D-Fructose 6-phosphate + D-Glyceraldehyde 3-phosphate <=> D-Erythrose 4-phosphate + D-Xylulose 5-phosphate (R01067, EC 2.2.1.1). Catalysed by transketolase: ASL14_02795, ASL14_04870, ASL14_22015.
2. D-Erythrose 4-phosphate + D-Fructose 6-phosphate <=> Sedoheptulose 7-phosphate + D-Glyceraldehyde 3-phosphate. Sedoheptulose 7-phosphate + D-Glyceraldehyde 3-phosphate <=> D-Erythrose 4-phosphate + D-Fructose 6-phosphate (R08575, EC 2.2.1.2). Catalysed by transaldolase: ASL14_01905.
3. Sedoheptulose 7-phosphate + D-Glyceraldehyde 3-phosphate <=> D-Ribose 5-phosphate + D-Xylulose 5-phosphate (R01641, EC 2.2.1.1). Catalysed by transketolase: ASL14_02795, ASL14_04870, ASL14_22015.
4. D-Xylulose 5-phosphate <=> D-Ribulose 5-phosphate. D-Ribulose 5-phosphate <=> D-Xylulose 5-phosphate (R01529, EC 5.1.3.1). Catalysed by ribulose-phosphate 3-epimerase: ASL14_08755, ASL14_22510.
5. D-Ribulose 5-phosphate <=> D-Ribose 5-phosphate. D-Ribose 5-phosphate <=> D-Ribulose 5-phosphate (R01056, EC 5.3.1.6). Catalysed by ribose 5-phosphate isomerase A: ASL14_01870; ribose 5-phosphate isomerase B: ASL14_08750.

Formaldehyde assimilation, ribulose monophosphate pathway (module M00345, complete in this genome):
1. D-Ribulose 5-phosphate + Formaldehyde <=> D-arabino-Hex-3-ulose 6-phosphate (R05338, EC 4.1.2.43). Catalysed by 3-hexulose-6-phosphate synthase: ASL14_13410.
2. D-arabino-Hex-3-ulose 6-phosphate <=> D-Fructose 6-phosphate (R05339, EC 5.3.1.27). Catalysed by 6-phospho-3-hexuloisomerase: ASL14_13405.
3. D-Fructose 6-phosphate <=> D-Fructose 1,6-bisphosphate. ATP + D-Fructose 6-phosphate <=> ADP + D-Fructose 1,6-bisphosphate (R00756, EC 2.7.1.11). Catalysed by 6-phosphofructokinase 1: ASL14_02430.
4. D-Fructose 1,6-bisphosphate <=> D-Glyceraldehyde 3-phosphate. D-Fructose 1,6-bisphosphate <=> Glycerone phosphate + D-Glyceraldehyde 3-phosphate (R01068, EC 4.1.2.13). Catalysed by fructose-bisphosphate aldolase, class II: ASL14_11185.

Serine biosynthesis, glycerate-3P => serine (module M00020, complete in this genome):
1. 3-Phospho-D-glycerate <=> 3-Phosphonooxypyruvate. 3-Phospho-D-glycerate + NAD+ <=> 3-Phosphonooxypyruvate + NADH + H+ (R01513, EC 1.1.1.95). Catalysed by D-3-phosphoglycerate dehydrogenase / 2-oxoglutarate reductase: ASL14_23180.
2. 3-Phosphonooxypyruvate <=> O-Phospho-L-serine. O-Phospho-L-serine + 2-Oxoglutarate <=> 3-Phosphonooxypyruvate + L-Glutamate (R04173, EC 2.6.1.52). Catalysed by phosphoserine aminotransferase: ASL14_03865.
3. O-Phospho-L-serine => L-Serine. O-Phospho-L-serine + H2O <=> L-Serine + Orthophosphate (R00582, EC 3.1.3.3). Catalysed by phosphoserine phosphatase: ASL14_25675.

Citrate cycle, first carbon oxidation, oxaloacetate => 2-oxoglutarate (module M00010, complete in this genome):
1. Oxaloacetate + Acetyl-CoA => Citrate. Citrate + CoA <=> Acetyl-CoA + H2O + Oxaloacetate (R00351, EC 2.3.3.5). Catalysed by 2-methylcitrate synthase: ASL14_03085.
2. Citrate => Isocitrate. Citrate <=> cis-Aconitate + H2O (R01325, EC 4.2.1.3). Catalysed by aconitate hydratase A / 2-methylisocitrate dehydratase: ASL14_08120. Then: Isocitrate <=> cis-Aconitate + H2O (R01900, EC 4.2.1.3). Catalysed by aconitate hydratase A / 2-methylisocitrate dehydratase: ASL14_08120. Alternatively: Citrate <=> Isocitrate (R01324, EC 4.2.1.3). Catalysed by aconitate hydratase A / 2-methylisocitrate dehydratase: ASL14_08120.
3. Isocitrate => 2-Oxoglutarate. Isocitrate + NADP+ <=> Oxalosuccinate + NADPH + H+ (R01899, EC 1.1.1.42). Catalysed by isocitrate dehydrogenase: ASL14_03080. Then: Oxalosuccinate <=> 2-Oxoglutarate + CO2 (R00268, EC 1.1.1.42). Catalysed by isocitrate dehydrogenase: ASL14_03080. Alternatively: Isocitrate + NADP+ <=> 2-Oxoglutarate + CO2 + NADPH + H+ (R00267, EC 1.1.1.42). Catalysed by isocitrate dehydrogenase: ASL14_03080.

Proline biosynthesis, glutamate => proline (module M00015, complete in this genome):
1. L-Glutamate => L-Glutamyl 5-phosphate. ATP + L-Glutamate <=> ADP + L-Glutamyl 5-phosphate (R00239, EC 2.7.2.11). Catalysed by glutamate 5-kinase: ASL14_23630.
2. L-Glutamyl 5-phosphate => L-Glutamate 5-semialdehyde. L-Glutamate 5-semialdehyde + Orthophosphate + NADP+ <=> L-Glutamyl 5-phosphate + NADPH + H+ (R03313, EC 1.2.1.41). Catalysed by glutamate-5-semialdehyde dehydrogenase: proA (ASL14_23625).
3. L-Glutamate 5-semialdehyde => (S)-1-Pyrroline-5-carboxylate. L-Glutamate 5-semialdehyde <=> (S)-1-Pyrroline-5-carboxylate + H2O (R03314). Non-enzymatic.
4. (S)-1-Pyrroline-5-carboxylate => L-Proline. L-Proline + NADP+ <=> (S)-1-Pyrroline-5-carboxylate + NADPH + H+ (R01251, EC 1.5.1.2). Catalysed by pyrroline-5-carboxylate reductase: ASL14_23620.

Arginine biosynthesis, ornithine => arginine (module M00844, complete in this genome):
1. Carbamoyl phosphate + L-Ornithine => L-Citrulline. Carbamoyl phosphate + L-Ornithine <=> Orthophosphate + L-Citrulline (R01398, EC 2.1.3.3). Catalysed by ornithine carbamoyltransferase: ASL14_14885.
2. L-Citrulline + L-Aspartate => N-(L-Arginino)succinate. ATP + L-Citrulline + L-Aspartate <=> AMP + Diphosphate + N-(L-Arginino)succinate (R01954, EC 6.3.4.5). Catalysed by argininosuccinate synthase: ASL14_14890.
3. N-(L-Arginino)succinate => L-Arginine + Fumarate. N-(L-Arginino)succinate <=> Fumarate + L-Arginine (R01086, EC 4.3.2.1). Catalysed by argininosuccinate lyase: ASL14_14895.

Cysteine biosynthesis, serine => cysteine (module M00021, complete in this genome):
1. L-Serine => O-Acetyl-L-serine. L-Serine + Acetyl-CoA <=> O-Acetyl-L-serine + CoA (R00586, EC 2.3.1.30). Catalysed by serine O-acetyltransferase: ASL14_15285.
2. O-Acetyl-L-serine + Hydrogen sulfide => L-Cysteine. O-Acetyl-L-serine + Hydrogen sulfide <=> L-Cysteine + Acetate (R00897, EC 2.5.1.47). Catalysed by cysteine synthase: ASL14_07040, ASL14_11570.

Lysine biosynthesis, succinyl-DAP pathway, aspartate => lysine (module M00016, partly present):
1. L-Aspartate => 4-Phospho-L-aspartate. Reaction R00480 (ASL14_01110, ASL14_22770), as in step 1 of module M00525.
2. 4-Phospho-L-aspartate => L-Aspartate 4-semialdehyde. Reaction R02291 (ASL14_01115), as in step 2 of module M00525.
3. L-Aspartate 4-semialdehyde => (2S,4S)-4-Hydroxy-2,3,4,5-tetrahydrodipicolinate. Reaction R10147 (ASL14_01105), as in step 3 of module M00525.
4. (2S,4S)-4-Hydroxy-2,3,4,5-tetrahydrodipicolinate => 2,3,4,5-Tetrahydrodipicolinate. Reaction R04198 (ASL14_23465), as in step 4 of module M00525. Alternatively: Reaction R04199 (ASL14_23465), as in step 4 of module M00525.
5. 2,3,4,5-Tetrahydrodipicolinate => N-Succinyl-2-L-amino-6-oxoheptanedioate. Reaction R04365. No gene is listed for this step.
6. N-Succinyl-2-L-amino-6-oxoheptanedioate => N-Succinyl-LL-2,6-diaminoheptanedioate. N-Succinyl-LL-2,6-diaminoheptanedioate + 2-Oxoglutarate <=> N-Succinyl-2-L-amino-6-oxoheptanedioate + L-Glutamate (R04475, EC 2.6.1.17). Catalysed by acetylornithine/N-succinyldiaminopimelate aminotransferase: ASL14_14880.
7. N-Succinyl-LL-2,6-diaminoheptanedioate => LL-2,6-Diaminoheptanedioate. N-Succinyl-LL-2,6-diaminoheptanedioate + H2O <=> Succinate + LL-2,6-Diaminoheptanedioate (R02734, EC 3.5.1.18). Catalysed by succinyl-diaminopimelate desuccinylase: ASL14_20425.
8. LL-2,6-Diaminoheptanedioate => meso-2,6-Diaminoheptanedioate. Reaction R02735 (ASL14_22430), as in step 8 of module M00525.
9. meso-2,6-Diaminoheptanedioate => L-Lysine. Reaction R00451 (ASL14_17990, ASL14_23050), as in step 9 of module M00525.

Cysteine biosynthesis, methionine => cysteine (module M00609, partly present):
1. L-Methionine => S-Adenosyl-L-methionine. Orthophosphate + Diphosphate + S-Adenosyl-L-methionine <=> ATP + L-Methionine + H2O (R00177, EC 2.5.1.6). Catalysed by S-adenosylmethionine synthetase: ASL14_14655.
2. S-Adenosyl-L-methionine => S-Adenosyl-L-homocysteine. Reaction R10404. No gene is listed for this step.
3. S-Adenosyl-L-homocysteine => S-Ribosyl-L-homocysteine. S-Adenosyl-L-homocysteine + H2O <=> S-Ribosyl-L-homocysteine + Adenine (R00194, EC 3.2.2.9). Catalysed by adenosylhomocysteine nucleosidase: ASL14_20265, ASL14_22300.
4. S-Ribosyl-L-homocysteine => L-Homocysteine. S-Ribosyl-L-homocysteine <=> (S)-4,5-Dihydroxypentane-2,3-dione + L-Homocysteine (R01291, EC 4.4.1.21). Catalysed by S-ribosylhomocysteine lyase: ASL14_09100.
5. L-Homocysteine => L-Cystathionine. O-Acetyl-L-serine + L-Homocysteine <=> L-Cystathionine + Acetate (R10305, EC 2.5.1.134). Catalysed by cystathionine beta-synthase (O-acetyl-L-serine): ASL14_00330.
6. L-Cystathionine => L-Cysteine. L-Cystathionine + H2O <=> L-Cysteine + Ammonia + 2-Oxobutanoate (R01001, EC 4.4.1.1). Catalysed by cystathionine gamma-lyase / homocysteine desulfhydrase: ASL14_00325.

Phenylalanine biosynthesis, chorismate => phenylpyruvate => phenylalanine (module M00024, partly present):
1. Chorismate <=> Prephenate (R01715, EC 5.4.99.5). Catalysed by chorismate mutase: ASL14_23360; chorismate mutase: ASL14_18540; 3-deoxy-7-phosphoheptulonate synthase / chorismate mutase: ASL14_06375.
2. Prephenate => Phenylpyruvate. Prephenate <=> Phenylpyruvate + H2O + CO2 (R01373, EC 4.2.1.51). Catalysed by prephenate dehydratase: ASL14_18555.
3. Phenylpyruvate => L-Phenylalanine. L-Phenylalanine + 2-Oxoglutarate <=> Phenylpyruvate + L-Glutamate (R00694, EC 2.6.1.9). Catalysed by histidinol-phosphate aminotransferase: ASL14_23390.

Isoleucine biosynthesis, pyruvate => 2-oxobutanoate (module M00535, partly present):
1. Pyruvate => (R)-2-Methylmalate. Reaction R07399. No gene is listed for this step.
2. (R)-2-Methylmalate => 2-Methylmaleate. (R)-2-Methylmalate <=> 2-Methylmaleate + H2O (R03896, EC 4.2.1.35). Catalysed by 3-isopropylmalate/(R)-2-methylmalate dehydratase large subunit: ASL14_23755; 3-isopropylmalate/(R)-2-methylmalate dehydratase small subunit: ASL14_23760.
3. 2-Methylmaleate => D-erythro-3-Methylmalate. 2-Methylmaleate + H2O <=> D-erythro-3-Methylmalate (R03898, EC 4.2.1.35). Catalysed by 3-isopropylmalate/(R)-2-methylmalate dehydratase large subunit: ASL14_23755; 3-isopropylmalate/(R)-2-methylmalate dehydratase small subunit: ASL14_23760.
4. D-erythro-3-Methylmalate => 2-Oxobutanoate. 2-Oxobutanoate + CO2 + NADH + H+ <=> D-erythro-3-Methylmalate + NAD+ (R00994, EC 1.1.1.85). Catalysed by 3-isopropylmalate dehydrogenase: ASL14_04105.

Further reactions:
L-Threonine => 2-Oxobutanoate. L-Threonine <=> 2-Oxobutanoate + Ammonia (R00996, EC 4.3.1.19). Catalysed by threonine dehydratase: ASL14_07775.
Chorismate => Anthranilate. Chorismate + Ammonia <=> Anthranilate + Pyruvate + H2O (R00985, EC 4.1.3.27). Catalysed by anthranilate synthase component I: ASL14_23365.
Chorismate => Anthranilate. Chorismate + L-Glutamine <=> Anthranilate + Pyruvate + L-Glutamate (R00986, EC 4.1.3.27). Catalysed by anthranilate synthase component I: ASL14_23365.
Anthranilate => N-(5-Phospho-D-ribosyl)anthranilate. N-(5-Phospho-D-ribosyl)anthranilate + Diphosphate <=> Anthranilate + 5-Phospho-alpha-D-ribose 1-diphosphate (R01073, EC 2.4.2.18). Catalysed by anthranilate phosphoribosyltransferase: ASL14_22170.
N-(5-Phospho-D-ribosyl)anthranilate <=> 1-(2-Carboxyphenylamino)-1-deoxy-D-ribulose 5-phosphate (R03509, EC 5.3.1.24). Catalysed by phosphoribosylanthranilate isomerase: ASL14_23375.
Indoleglycerol phosphate => L-Tryptophan. L-Serine + Indoleglycerol phosphate <=> L-Tryptophan + D-Glyceraldehyde 3-phosphate + H2O (R02722, EC 4.2.1.20). Catalysed by tryptophan synthase alpha chain: ASL14_23385; tryptophan synthase beta chain: ASL14_23380.
L-Arginine => L-Ornithine + Urea. L-Arginine + H2O <=> L-Ornithine + Urea (R00551, EC 3.5.3.1). Catalysed by arginase: ASL14_03705.
O-Phospho-L-homoserine => L-Threonine. O-Phospho-L-homoserine + H2O <=> L-Threonine + Orthophosphate (R01466, EC 4.2.3.1). Catalysed by threonine synthase: ASL14_20110.
3-(4-Hydroxyphenyl)pyruvate => L-Tyrosine. L-Tyrosine + 2-Oxoglutarate <=> 3-(4-Hydroxyphenyl)pyruvate + L-Glutamate (R00734, EC 2.6.1.9). Catalysed by histidinol-phosphate aminotransferase: ASL14_23390.
L-Arogenate => L-Phenylalanine. L-Arogenate <=> L-Phenylalanine + H2O + CO2 (R00691, EC 4.2.1.51). Catalysed by prephenate dehydratase: ASL14_18555.
D-Ribose 5-phosphate => 5-Phospho-alpha-D-ribose 1-diphosphate. ATP + D-Ribose 5-phosphate <=> AMP + 5-Phospho-alpha-D-ribose 1-diphosphate (R01049, EC 2.7.6.1). Catalysed by ribose-phosphate pyrophosphokinase: ASL14_11705.
L-Aspartate 4-semialdehyde => L-2,4-Diaminobutanoate. L-Glutamate + L-Aspartate 4-semialdehyde <=> 2-Oxoglutarate + L-2,4-Diaminobutanoate (R06977, EC 2.6.1.76). Catalysed by diaminobutyrate-2-oxoglutarate transaminase: ASL14_15800.
3-Methyl-2-oxobutanoic acid => alpha-Isopropylmalate. alpha-Isopropylmalate + CoA <=> Acetyl-CoA + 3-Methyl-2-oxobutanoic acid + H2O (R01213, EC 2.3.3.13). Catalysed by 2-isopropylmalate synthase: ASL14_02340, ASL14_04110.
alpha-Isopropylmalate => (2R,3S)-3-Isopropylmalate. (2R,3S)-3-Isopropylmalate <=> alpha-Isopropylmalate (R10170, EC 4.2.1.33). Catalysed by 3-isopropylmalate/(R)-2-methylmalate dehydratase large subunit: ASL14_23755; 3-isopropylmalate/(R)-2-methylmalate dehydratase small subunit: ASL14_23760.
(2R,3S)-3-Isopropylmalate => 4-Methyl-2-oxopentanoate. (2R,3S)-3-Isopropylmalate + NAD+ <=> 4-Methyl-2-oxopentanoate + CO2 + NADH + H+ (R10052, EC 1.1.1.85). Catalysed by 3-isopropylmalate dehydrogenase: ASL14_04105.
L-Glutamate => L-Glutamine. ATP + L-Glutamate + Ammonia <=> ADP + Orthophosphate + L-Glutamine (R00253, EC 6.3.1.2). Catalysed by glutamine synthetase: ASL14_03870, ASL14_25620.
L-Glutamine => L-Glutamate. 2 L-Glutamate + NADP+ <=> L-Glutamine + 2-Oxoglutarate + NADPH + H+ (R00114, EC 1.4.1.13). Catalysed by glutamate synthase (NADPH) small chain: ASL14_25905.
L-Threonine <=> Glycine. L-Threonine <=> Glycine + Acetaldehyde (R00751, EC 4.1.2.48). Catalysed by threonine aldolase: ASL14_16025.
Glycine <=> L-Serine. 5,10-Methylenetetrahydrofolate + Glycine + H2O <=> Tetrahydrofolate + L-Serine (R00945, EC 2.1.2.1). Catalysed by glycine hydroxymethyltransferase: ASL14_14465.
L-Serine => Pyruvate. L-Serine <=> Pyruvate + Ammonia (R00220, EC 4.3.1.17, 4.3.1.19). Catalysed by L-serine dehydratase: ASL14_09890, ASL14_09895; threonine dehydratase: ASL14_07775.
(S)-1-Pyrroline-5-carboxylate => L-Proline. L-Proline + NAD+ <=> (S)-1-Pyrroline-5-carboxylate + NADH + H+ (R01248, EC 1.5.1.2). Catalysed by pyrroline-5-carboxylate reductase: ASL14_23620.
O-Phospho-L-serine => L-Cysteine. O-Phospho-L-serine + Hydrogen sulfide <=> L-Cysteine + Orthophosphate (R07274, EC 2.5.1.47). Catalysed by cysteine synthase: ASL14_07040, ASL14_11570.
L-Histidinol => L-Histidine. L-Histidinol + 2 NAD+ + H2O <=> L-Histidine + 2 NADH + 2 H+ (R01158, EC 1.1.1.23). Catalysed by histidinol dehydrogenase: ASL14_11020.
L-Leucine <=> 4-Methyl-2-oxopentanoate. L-Leucine + 2-Oxoglutarate <=> 4-Methyl-2-oxopentanoate + L-Glutamate (R01090, EC 2.6.1.42). Catalysed by branched-chain amino acid aminotransferase: ASL14_18560.

Modules complete in this genome:
Valine/isoleucine biosynthesis, pyruvate => valine / 2-oxobutanoate => isoleucine (M00019)
Serine biosynthesis, glycerate-3P => serine (M00020)
Cysteine biosynthesis, serine => cysteine (M00021)
Shikimate pathway, phosphoenolpyruvate + erythrose-4P => chorismate (M00022)
Histidine biosynthesis, PRPP => histidine (M00026)
Ornithine biosynthesis, glutamate => ornithine (M00028)
Formaldehyde assimilation, ribulose monophosphate pathway (M00345)
Citrate cycle, first carbon oxidation, oxaloacetate => 2-oxoglutarate (M00010)
Glycolysis, core module involving three-carbon compounds (M00002)
PRPP biosynthesis, ribose-5P => PRPP (M00005)
Lysine biosynthesis, acetyl-DAP pathway, aspartate => lysine (M00525)
Pentose phosphate pathway, non-oxidative phase, fructose-6P => ribose-5P (M00007)
Proline biosynthesis, glutamate => proline (M00015)
Methionine biosynthesis, aspartate => homoserine => methionine (M00017)
Threonine biosynthesis, aspartate => homoserine => threonine (M00018)
Isoleucine biosynthesis, threonine => 2-oxobutanoate => isoleucine (M00570)
Pentose phosphate pathway, archaea, fructose-6P => ribose-5P (M00580)
Leucine biosynthesis, 2-oxoisovalerate => 2-oxoisocaproate (M00432)
Arginine biosynthesis, ornithine => arginine (M00844)
